A KEGG organism pathway
Organism: Thioalkalivibrio paradoxus (Prokaryotes > Bacteria > other Gammaproteobacteria > Thioalkalivibrio)
Derived from the reference map by orthology, which does not show that the pathway is active here.

## Reaction sequence 1
Step 1: Pyruvate => (S)-2-Acetolactate. (S)-2-Acetolactate + CO2 <=> 2 Pyruvate (R00226, EC 2.2.1.6). Catalysed by acetolactate synthase I/II/III large subunit: THITH_03625; acetolactate synthase I/III small subunit: THITH_03630.
Step 2: (S)-2-Acetolactate <=> 3-Hydroxy-3-methyl-2-oxobutanoic acid (R05071, EC 1.1.1.86). Catalysed by ketol-acid reductoisomerase: THITH_03635.
Step 3: 3-Hydroxy-3-methyl-2-oxobutanoic acid => (R)-2,3-Dihydroxy-3-methylbutanoate. (R)-2,3-Dihydroxy-3-methylbutanoate + NADP+ <=> 3-Hydroxy-3-methyl-2-oxobutanoic acid + NADPH + H+ (R04440, EC 1.1.1.86). Catalysed by ketol-acid reductoisomerase: THITH_03635.
- Alternative to steps 2-3: (S)-2-Acetolactate => (R)-2,3-Dihydroxy-3-methylbutanoate. (R)-2,3-Dihydroxy-3-methylbutanoate + NADP+ <=> (S)-2-Acetolactate + NADPH + H+ (R04439, EC 1.1.1.86). Catalysed by ketol-acid reductoisomerase: THITH_03635.
Step 4: (R)-2,3-Dihydroxy-3-methylbutanoate => 3-Methyl-2-oxobutanoic acid. (R)-2,3-Dihydroxy-3-methylbutanoate <=> 3-Methyl-2-oxobutanoic acid + H2O (R04441, EC 4.2.1.9). Catalysed by dihydroxy-acid dehydratase: THITH_15390.
Step 5: 3-Methyl-2-oxobutanoic acid <=> L-Valine. L-Valine + 2-Oxoglutarate <=> 3-Methyl-2-oxobutanoic acid + L-Glutamate (R01214, EC 2.6.1.42). Catalysed by branched-chain amino acid aminotransferase: THITH_15185.
Step 6: New starting compound: 2-Oxobutanoate => (S)-2-Aceto-2-hydroxybutanoate. Pyruvate + 2-Oxobutanoate <=> (S)-2-Aceto-2-hydroxybutanoate + CO2 (R08648, EC 2.2.1.6). Catalysed by acetolactate synthase I/II/III large subunit: THITH_03625; acetolactate synthase I/III small subunit: THITH_03630.
Step 7: (S)-2-Aceto-2-hydroxybutanoate <=> (R)-3-Hydroxy-3-methyl-2-oxopentanoate (R05069, EC 1.1.1.86). Catalysed by ketol-acid reductoisomerase: THITH_03635.
Step 8: (R)-3-Hydroxy-3-methyl-2-oxopentanoate => (R)-2,3-Dihydroxy-3-methylpentanoate. (R)-2,3-Dihydroxy-3-methylpentanoate + NADP+ <=> (R)-3-Hydroxy-3-methyl-2-oxopentanoate + NADPH + H+ (R05068, EC 1.1.1.86). Catalysed by ketol-acid reductoisomerase: THITH_03635.
Step 9: (R)-2,3-Dihydroxy-3-methylpentanoate => (S)-3-Methyl-2-oxopentanoic acid. (R)-2,3-Dihydroxy-3-methylpentanoate <=> (S)-3-Methyl-2-oxopentanoic acid + H2O (R05070, EC 4.2.1.9). Catalysed by dihydroxy-acid dehydratase: THITH_15390.
Step 10: (S)-3-Methyl-2-oxopentanoic acid <=> L-Isoleucine. L-Isoleucine + 2-Oxoglutarate <=> (S)-3-Methyl-2-oxopentanoic acid + L-Glutamate (R02199, EC 2.6.1.42). Catalysed by branched-chain amino acid aminotransferase: THITH_15185.

## Reaction sequence 2
Step 1: 5-Phospho-alpha-D-ribose 1-diphosphate => 1-(5-Phospho-D-ribosyl)-ATP. 1-(5-Phospho-D-ribosyl)-ATP + Diphosphate <=> ATP + 5-Phospho-alpha-D-ribose 1-diphosphate (R01071, EC 2.4.2.17). Catalysed by ATP phosphoribosyltransferase: hisG (THITH_14590); ATP phosphoribosyltransferase regulatory subunit: hisZ (THITH_03515).
Step 2: 1-(5-Phospho-D-ribosyl)-ATP => Phosphoribosyl-AMP. 1-(5-Phospho-D-ribosyl)-ATP + H2O <=> Phosphoribosyl-AMP + Diphosphate (R04035, EC 3.6.1.31). Catalysed by phosphoribosyl-ATP pyrophosphohydrolase: THITH_00455.
Step 3: Phosphoribosyl-AMP => 5-(5-Phospho-D-ribosylaminoformimino)-1-(5-phosphoribosyl)-imidazole-4-carboxamide. Phosphoribosyl-AMP + H2O <=> 5-(5-Phospho-D-ribosylaminoformimino)-1-(5-phosphoribosyl)-imidazole-4-carboxamide (R04037, EC 3.5.4.19). Catalysed by phosphoribosyl-AMP cyclohydrolase: THITH_11860.
Step 4: 5-(5-Phospho-D-ribosylaminoformimino)-1-(5-phosphoribosyl)-imidazole-4-carboxamide <=> N-(5'-Phospho-D-1'-ribulosylformimino)-5-amino-1-(5''-phospho-D-ribosyl)-4-imidazolecarboxamide (R04640, EC 5.3.1.16). Catalysed by phosphoribosylformimino-5-aminoimidazole carboxamide ribotide isomerase: THITH_00465.
Step 5: N-(5'-Phospho-D-1'-ribulosylformimino)-5-amino-1-(5''-phospho-D-ribosyl)-4-imidazolecarboxamide => D-erythro-1-(Imidazol-4-yl)glycerol 3-phosphate. N-(5'-Phospho-D-1'-ribulosylformimino)-5-amino-1-(5''-phospho-D-ribosyl)-4-imidazolecarboxamide + L-Glutamine <=> D-erythro-1-(Imidazol-4-yl)glycerol 3-phosphate + 1-(5'-Phosphoribosyl)-5-amino-4-imidazolecarboxamide + L-Glutamate (R04558, EC 4.3.2.10). Catalysed by imidazole glycerol-phosphate synthase subunit HisF: THITH_00460; imidazole glycerol-phosphate synthase subunit HisH: hisH (THITH_00470).
Step 6: D-erythro-1-(Imidazol-4-yl)glycerol 3-phosphate => 3-(Imidazol-4-yl)-2-oxopropyl phosphate. D-erythro-1-(Imidazol-4-yl)glycerol 3-phosphate <=> 3-(Imidazol-4-yl)-2-oxopropyl phosphate + H2O (R03457, EC 4.2.1.19). Catalysed by imidazoleglycerol-phosphate dehydratase: hisB (THITH_00475).
Step 7: 3-(Imidazol-4-yl)-2-oxopropyl phosphate => L-Histidinol phosphate. L-Histidinol phosphate + 2-Oxoglutarate <=> 3-(Imidazol-4-yl)-2-oxopropyl phosphate + L-Glutamate (R03243, EC 2.6.1.9). Catalysed by histidinol-phosphate aminotransferase: THITH_07950, THITH_14575.
Step 8: L-Histidinol phosphate => L-Histidinol. L-Histidinol phosphate + H2O <=> L-Histidinol + Orthophosphate (R03013, EC 3.1.3.15). Catalysed by histidinol-phosphatase: THITH_02525.
Step 9: L-Histidinol => L-Histidinal. L-Histidinol + NAD+ <=> L-Histidinal + NADH + H+ (R03012, EC 1.1.1.23). Catalysed by histidinol dehydrogenase: THITH_14580.
Step 10: L-Histidinal => L-Histidine. L-Histidinal + H2O + NAD+ <=> L-Histidine + NADH + H+ (R01163, EC 1.1.1.23). Catalysed by histidinol dehydrogenase: THITH_14580.

## Reaction sequence 3
Step 1: Phosphoenolpyruvate + D-Erythrose 4-phosphate => 2-Dehydro-3-deoxy-D-arabino-heptonate 7-phosphate. Phosphoenolpyruvate + D-Erythrose 4-phosphate + H2O <=> 2-Dehydro-3-deoxy-D-arabino-heptonate 7-phosphate + Orthophosphate (R01826, EC 2.5.1.54). Catalysed by 3-deoxy-7-phosphoheptulonate synthase: THITH_14585.
Step 2: 2-Dehydro-3-deoxy-D-arabino-heptonate 7-phosphate => 3-Dehydroquinate. 2-Dehydro-3-deoxy-D-arabino-heptonate 7-phosphate <=> 3-Dehydroquinate + Orthophosphate (R03083, EC 4.2.3.4). Catalysed by 3-dehydroquinate synthase: THITH_14925.
Step 3: 3-Dehydroquinate => 3-Dehydroshikimate. 3-Dehydroquinate <=> 3-Dehydroshikimate + H2O (R03084, EC 4.2.1.10). Catalysed by 3-dehydroquinate dehydratase II: THITH_15315.
Step 4: 3-Dehydroshikimate => Shikimate. Shikimate + NADP+ <=> 3-Dehydroshikimate + NADPH + H+ (R02413, EC 1.1.1.25). Catalysed by shikimate dehydrogenase: aroE (THITH_15625).
Step 5: Shikimate => Shikimate 3-phosphate. ATP + Shikimate <=> ADP + Shikimate 3-phosphate (R02412, EC 2.7.1.71). Catalysed by shikimate kinase: aroK (THITH_14865).
Step 6: Shikimate 3-phosphate => 5-O-(1-Carboxyvinyl)-3-phosphoshikimate. Phosphoenolpyruvate + Shikimate 3-phosphate <=> Orthophosphate + 5-O-(1-Carboxyvinyl)-3-phosphoshikimate (R03460, EC 2.5.1.19). Catalysed by 3-phosphoshikimate 1-carboxyvinyltransferase: THITH_07960.
Step 7: 5-O-(1-Carboxyvinyl)-3-phosphoshikimate => Chorismate. 5-O-(1-Carboxyvinyl)-3-phosphoshikimate <=> Chorismate + Orthophosphate (R01714, EC 4.2.3.5). Catalysed by chorismate synthase: THITH_13070.

## Reaction sequence 4
Step 1: Chorismate => Anthranilate. Chorismate + Ammonia <=> Anthranilate + Pyruvate + H2O (R00985, EC 4.1.3.27). Catalysed by anthranilate synthase component I: THITH_15875; anthranilate synthase component II: THITH_15860. Alternatively: Chorismate + L-Glutamine <=> Anthranilate + Pyruvate + L-Glutamate (R00986, EC 4.1.3.27). Catalysed by anthranilate synthase component I: THITH_15875; anthranilate synthase component II: THITH_15860.
Step 2: Anthranilate => N-(5-Phospho-D-ribosyl)anthranilate. N-(5-Phospho-D-ribosyl)anthranilate + Diphosphate <=> Anthranilate + 5-Phospho-alpha-D-ribose 1-diphosphate (R01073, EC 2.4.2.18). Catalysed by anthranilate phosphoribosyltransferase: trpD (THITH_15855).
Step 3: N-(5-Phospho-D-ribosyl)anthranilate <=> 1-(2-Carboxyphenylamino)-1-deoxy-D-ribulose 5-phosphate (R03509, EC 5.3.1.24). Catalysed by phosphoribosylanthranilate isomerase: THITH_10765.
Step 4: 1-(2-Carboxyphenylamino)-1-deoxy-D-ribulose 5-phosphate => Indoleglycerol phosphate. 1-(2-Carboxyphenylamino)-1-deoxy-D-ribulose 5-phosphate <=> Indoleglycerol phosphate + CO2 + H2O (R03508, EC 4.1.1.48). Catalysed by indole-3-glycerol phosphate synthase: trpC (THITH_15850).
Step 5: Indoleglycerol phosphate => L-Tryptophan. L-Serine + Indoleglycerol phosphate <=> L-Tryptophan + D-Glyceraldehyde 3-phosphate + H2O (R02722, EC 4.2.1.20). Catalysed by tryptophan synthase alpha chain: trpA (THITH_10755); tryptophan synthase beta chain: THITH_04070, THITH_10760.

## Reaction sequence 5
Step 1: L-Glutamate => N-Acetyl-L-glutamate. Acetyl-CoA + L-Glutamate <=> CoA + N-Acetyl-L-glutamate (R00259, EC 2.3.1.1). Catalysed by glutamate N-acetyltransferase / amino-acid N-acetyltransferase: argJ (THITH_14415); amino-acid N-acetyltransferase: THITH_15420.
Step 2: N-Acetyl-L-glutamate => N-Acetyl-L-glutamate 5-phosphate. ATP + N-Acetyl-L-glutamate <=> ADP + N-Acetyl-L-glutamate 5-phosphate (R02649, EC 2.7.2.8). Catalysed by acetylglutamate kinase: THITH_15685.
Step 3: N-Acetyl-L-glutamate 5-phosphate => N-Acetyl-L-glutamate 5-semialdehyde. N-Acetyl-L-glutamate 5-semialdehyde + Orthophosphate + NADP+ <=> N-Acetyl-L-glutamate 5-phosphate + NADPH + H+ (R03443, EC 1.2.1.38). Catalysed by N-acetyl-gamma-glutamyl-phosphate reductase: argC (THITH_02540).
Step 4: N-Acetyl-L-glutamate 5-semialdehyde => N-Acetylornithine. N-Acetylornithine + 2-Oxoglutarate <=> N-Acetyl-L-glutamate 5-semialdehyde + L-Glutamate (R02283, EC 2.6.1.11). Catalysed by acetylornithine/N-succinyldiaminopimelate aminotransferase: THITH_09985.
Step 5: N-Acetylornithine => L-Ornithine. N-Acetylornithine + H2O <=> Acetate + L-Ornithine (R00669, EC 3.5.1.16). Catalysed by acetylornithine deacetylase: THITH_06970. Alternatively: N-Acetylornithine + L-Glutamate <=> L-Ornithine + N-Acetyl-L-glutamate (R02282, EC 2.3.1.35). Catalysed by glutamate N-acetyltransferase / amino-acid N-acetyltransferase: argJ.

## Reaction sequence 6
Step 1: Glycerone phosphate <=> D-Glyceraldehyde 3-phosphate. D-Glyceraldehyde 3-phosphate <=> Glycerone phosphate (R01015, EC 5.3.1.1). Catalysed by triosephosphate isomerase (TIM): THITH_13005.
Step 2: D-Glyceraldehyde 3-phosphate <=> 3-Phospho-D-glyceroyl phosphate. D-Glyceraldehyde 3-phosphate + Orthophosphate + NAD+ <=> 3-Phospho-D-glyceroyl phosphate + NADH + H+ (R01061, EC 1.2.1.12). Catalysed by glyceraldehyde 3-phosphate dehydrogenase (phosphorylating): THITH_15945.
Step 3: 3-Phospho-D-glyceroyl phosphate <=> 3-Phospho-D-glycerate. ATP + 3-Phospho-D-glycerate <=> ADP + 3-Phospho-D-glyceroyl phosphate (R01512, EC 2.7.2.3). Catalysed by phosphoglycerate kinase: THITH_15940.
Step 4: 3-Phospho-D-glycerate <=> 2-Phospho-D-glycerate. 2-Phospho-D-glycerate <=> 3-Phospho-D-glycerate (R01518, EC 5.4.2.12). Catalysed by 2,3-bisphosphoglycerate-independent phosphoglycerate mutase: THITH_00150.
Step 5: 2-Phospho-D-glycerate <=> Phosphoenolpyruvate. 2-Phospho-D-glycerate <=> Phosphoenolpyruvate + H2O (R00658, EC 4.2.1.11). Catalysed by enolase 1/2/3: eno (THITH_07085).
Step 6: Phosphoenolpyruvate => Pyruvate. ATP + Pyruvate <=> ADP + Phosphoenolpyruvate (R00200, EC 2.7.1.40). Catalysed by pyruvate kinase: THITH_11645, THITH_15935.

## Reaction sequence 7
Step 1: Oxaloacetate + Acetyl-CoA => Citrate. Citrate + CoA <=> Acetyl-CoA + H2O + Oxaloacetate (R00351, EC 2.3.3.1). Catalysed by citrate synthase: gltA (THITH_09715).
Step 2: Citrate => Isocitrate. Citrate <=> cis-Aconitate + H2O (R01325, EC 4.2.1.3). Catalysed by aconitate hydratase A / 2-methylisocitrate dehydratase: THITH_08790. Then: Isocitrate <=> cis-Aconitate + H2O (R01900, EC 4.2.1.3). Catalysed by aconitate hydratase A / 2-methylisocitrate dehydratase: THITH_08790. Alternatively: Citrate <=> Isocitrate (R01324, EC 4.2.1.3). Catalysed by aconitate hydratase A / 2-methylisocitrate dehydratase: THITH_08790.
Step 3: Isocitrate => 2-Oxoglutarate. Isocitrate + NADP+ <=> Oxalosuccinate + NADPH + H+ (R01899, EC 1.1.1.42). Catalysed by isocitrate dehydrogenase: THITH_08770. Then: Oxalosuccinate <=> 2-Oxoglutarate + CO2 (R00268, EC 1.1.1.42). Catalysed by isocitrate dehydrogenase: THITH_08770. Alternatively: Isocitrate + NADP+ <=> 2-Oxoglutarate + CO2 + NADPH + H+ (R00267, EC 1.1.1.42). Catalysed by isocitrate dehydrogenase: THITH_08770.

## Reaction sequence 8
Step 1: L-Glutamate => L-Glutamyl 5-phosphate. ATP + L-Glutamate <=> ADP + L-Glutamyl 5-phosphate (R00239, EC 2.7.2.11). Catalysed by glutamate 5-kinase: THITH_00930.
Step 2: L-Glutamyl 5-phosphate => L-Glutamate 5-semialdehyde. L-Glutamate 5-semialdehyde + Orthophosphate + NADP+ <=> L-Glutamyl 5-phosphate + NADPH + H+ (R03313, EC 1.2.1.41). Catalysed by glutamate-5-semialdehyde dehydrogenase: proA (THITH_14045).
Step 3: L-Glutamate 5-semialdehyde => (S)-1-Pyrroline-5-carboxylate. L-Glutamate 5-semialdehyde <=> (S)-1-Pyrroline-5-carboxylate + H2O (R03314). Non-enzymatic.
Step 4: (S)-1-Pyrroline-5-carboxylate => L-Proline. L-Proline + NADP+ <=> (S)-1-Pyrroline-5-carboxylate + NADPH + H+ (R01251, EC 1.5.1.2). Catalysed by pyrroline-5-carboxylate reductase: THITH_16050.

## Reaction sequence 9
Step 1: Carbamoyl phosphate + L-Ornithine => L-Citrulline. Carbamoyl phosphate + L-Ornithine <=> Orthophosphate + L-Citrulline (R01398, EC 2.1.3.3). Catalysed by ornithine carbamoyltransferase: THITH_09990.
Step 2: L-Citrulline + L-Aspartate => N-(L-Arginino)succinate. ATP + L-Citrulline + L-Aspartate <=> AMP + Diphosphate + N-(L-Arginino)succinate (R01954, EC 6.3.4.5). Catalysed by argininosuccinate synthase: THITH_14735.
Step 3: N-(L-Arginino)succinate => L-Arginine + Fumarate. N-(L-Arginino)succinate <=> Fumarate + L-Arginine (R01086, EC 4.3.2.1). Catalysed by argininosuccinate lyase: THITH_00075.

## Reaction sequence 10 (genes listed for only part of it)
Step 1: L-Aspartate => 4-Phospho-L-aspartate. ATP + L-Aspartate <=> ADP + 4-Phospho-L-aspartate (R00480, EC 2.7.2.4). Catalysed by aspartate kinase: THITH_09375.
Step 2: 4-Phospho-L-aspartate => L-Aspartate 4-semialdehyde. L-Aspartate 4-semialdehyde + Orthophosphate + NADP+ <=> 4-Phospho-L-aspartate + NADPH + H+ (R02291, EC 1.2.1.11). Catalysed by aspartate-semialdehyde dehydrogenase: THITH_10785.
Step 3: L-Aspartate 4-semialdehyde => (2S,4S)-4-Hydroxy-2,3,4,5-tetrahydrodipicolinate. L-Aspartate 4-semialdehyde + Pyruvate <=> (2S,4S)-4-Hydroxy-2,3,4,5-tetrahydrodipicolinate + H2O (R10147, EC 4.3.3.7). Catalysed by 4-hydroxy-tetrahydrodipicolinate synthase: THITH_02600.
Step 4: (2S,4S)-4-Hydroxy-2,3,4,5-tetrahydrodipicolinate => 2,3,4,5-Tetrahydrodipicolinate. 2,3,4,5-Tetrahydrodipicolinate + NAD+ + H2O <=> (2S,4S)-4-Hydroxy-2,3,4,5-tetrahydrodipicolinate + NADH + H+ (R04198, EC 1.17.1.8). Catalysed by 4-hydroxy-tetrahydrodipicolinate reductase: THITH_13055. Alternatively: 2,3,4,5-Tetrahydrodipicolinate + NADP+ + H2O <=> (2S,4S)-4-Hydroxy-2,3,4,5-tetrahydrodipicolinate + NADPH + H+ (R04199, EC 1.17.1.8). Catalysed by 4-hydroxy-tetrahydrodipicolinate reductase: THITH_13055.
Step 5: 2,3,4,5-Tetrahydrodipicolinate => N-Succinyl-2-L-amino-6-oxoheptanedioate. Succinyl-CoA + 2,3,4,5-Tetrahydrodipicolinate + H2O <=> CoA + N-Succinyl-2-L-amino-6-oxoheptanedioate (R04365, EC 2.3.1.117). Catalysed by 2,3,4,5-tetrahydropyridine-2,6-dicarboxylate N-succinyltransferase: dapD (THITH_07265).
Step 6: N-Succinyl-2-L-amino-6-oxoheptanedioate => N-Succinyl-LL-2,6-diaminoheptanedioate. N-Succinyl-LL-2,6-diaminoheptanedioate + 2-Oxoglutarate <=> N-Succinyl-2-L-amino-6-oxoheptanedioate + L-Glutamate (R04475, EC 2.6.1.17). Catalysed by acetylornithine/N-succinyldiaminopimelate aminotransferase: THITH_09985; N-succinyldiaminopimelate aminotransferase: THITH_07270.
Step 7: N-Succinyl-LL-2,6-diaminoheptanedioate => LL-2,6-Diaminoheptanedioate. Reaction R02734. No gene is listed for this step.
Step 8: LL-2,6-Diaminoheptanedioate <=> meso-2,6-Diaminoheptanedioate (R02735, EC 5.1.1.7). Catalysed by diaminopimelate epimerase: dapF (THITH_00510).
Step 9: meso-2,6-Diaminoheptanedioate => L-Lysine. meso-2,6-Diaminoheptanedioate <=> L-Lysine + CO2 (R00451, EC 4.1.1.20). Catalysed by diaminopimelate decarboxylase: THITH_00500.

## Reaction sequence 11 (genes listed for only part of it)
Step 1: L-Aspartate => 4-Phospho-L-aspartate. Reaction R00480 (THITH_09375), as in step 1 of reaction sequence 10.
Step 2: 4-Phospho-L-aspartate => L-Aspartate 4-semialdehyde. Reaction R02291 (THITH_10785), as in step 2 of reaction sequence 10.
Step 3: L-Aspartate 4-semialdehyde => L-Homoserine. L-Homoserine + NAD+ <=> L-Aspartate 4-semialdehyde + NADH + H+ (R01773, EC 1.1.1.3). Catalysed by homoserine dehydrogenase: THITH_04840. Alternatively: L-Homoserine + NADP+ <=> L-Aspartate 4-semialdehyde + NADPH + H+ (R01775, EC 1.1.1.3). Catalysed by homoserine dehydrogenase: THITH_04840.
Step 4: L-Homoserine => O-Succinyl-L-homoserine. Succinyl-CoA + L-Homoserine <=> CoA + O-Succinyl-L-homoserine (R01777, EC 2.3.1.46). Catalysed by homoserine O-succinyltransferase/O-acetyltransferase: THITH_01295.
Step 5: O-Succinyl-L-homoserine => L-Cystathionine. Reaction R03260. No gene is listed for this step.
Step 6: From the product of step 3: L-Homoserine => O-Phospho-L-homoserine. Reaction R01771. No gene is listed for this step.
Step 7: O-Phospho-L-homoserine => L-Cystathionine. Reaction R13363. No gene is listed for this step.
Step 8: L-Cystathionine => L-Homocysteine. Reaction R01286. No gene is listed for this step.
Step 9: L-Homocysteine => L-Methionine. 5-Methyltetrahydrofolate + L-Homocysteine <=> Tetrahydrofolate + L-Methionine (R00946, EC 2.1.1.13). Catalysed by 5-methyltetrahydrofolate--homocysteine methyltransferase: metH (THITH_16310). Alternatively: 5-Methyltetrahydropteroyltri-L-glutamate + L-Homocysteine <=> Tetrahydropteroyltri-L-glutamate + L-Methionine (R04405, EC 2.1.1.14). Catalysed by 5-methyltetrahydropteroyltriglutamate--homocysteine methyltransferase: THITH_12430.

## Reaction sequence 12 (genes listed for only part of it)
Step 1: D-Fructose 6-phosphate + D-Glyceraldehyde 3-phosphate <=> D-Erythrose 4-phosphate + D-Xylulose 5-phosphate (R01067, EC 2.2.1.1). Catalysed by transketolase: THITH_15950.
Step 2: D-Erythrose 4-phosphate + D-Fructose 6-phosphate <=> Sedoheptulose 7-phosphate + D-Glyceraldehyde 3-phosphate. Reaction R08575. No gene is listed for this step.
Step 3: Sedoheptulose 7-phosphate + D-Glyceraldehyde 3-phosphate <=> D-Ribose 5-phosphate + D-Xylulose 5-phosphate (R01641, EC 2.2.1.1). Catalysed by transketolase: THITH_15950.
Step 4: D-Xylulose 5-phosphate <=> D-Ribulose 5-phosphate. D-Ribulose 5-phosphate <=> D-Xylulose 5-phosphate (R01529, EC 5.1.3.1). Catalysed by ribulose-phosphate 3-epimerase: THITH_15885.
Step 5: D-Ribulose 5-phosphate <=> D-Ribose 5-phosphate. D-Ribose 5-phosphate <=> D-Ribulose 5-phosphate (R01056, EC 5.3.1.6). Catalysed by ribose 5-phosphate isomerase A: THITH_11520.

## Reaction sequence 13
Step 1: Chorismate <=> Prephenate (R01715, EC 5.4.99.5). Catalysed by chorismate mutase / prephenate dehydratase: THITH_07945.
Step 2: Prephenate => 3-(4-Hydroxyphenyl)pyruvate. Prephenate + NAD+ <=> 3-(4-Hydroxyphenyl)pyruvate + CO2 + NADH + H+ (R01728, EC 1.3.1.12). Catalysed by prephenate dehydrogenase: THITH_07955.
Step 3: 3-(4-Hydroxyphenyl)pyruvate => L-Tyrosine. L-Tyrosine + 2-Oxoglutarate <=> 3-(4-Hydroxyphenyl)pyruvate + L-Glutamate (R00734, EC 2.6.1.1, 2.6.1.9). Catalysed by aspartate aminotransferase: THITH_08605; histidinol-phosphate aminotransferase: THITH_07950, THITH_14575.

## Reaction sequence 14 (genes listed for only part of it)
Step 1: Pyruvate => (R)-2-Methylmalate. Reaction R07399. No gene is listed for this step.
Step 2: (R)-2-Methylmalate => 2-Methylmaleate. (R)-2-Methylmalate <=> 2-Methylmaleate + H2O (R03896, EC 4.2.1.35). Catalysed by 3-isopropylmalate/(R)-2-methylmalate dehydratase large subunit: THITH_10800; 3-isopropylmalate/(R)-2-methylmalate dehydratase small subunit: THITH_10795.
Step 3: 2-Methylmaleate => D-erythro-3-Methylmalate. 2-Methylmaleate + H2O <=> D-erythro-3-Methylmalate (R03898, EC 4.2.1.35). Catalysed by 3-isopropylmalate/(R)-2-methylmalate dehydratase large subunit: THITH_10800; 3-isopropylmalate/(R)-2-methylmalate dehydratase small subunit: THITH_10795.
Step 4: D-erythro-3-Methylmalate => 2-Oxobutanoate. 2-Oxobutanoate + CO2 + NADH + H+ <=> D-erythro-3-Methylmalate + NAD+ (R00994, EC 1.1.1.85). Catalysed by 3-isopropylmalate dehydrogenase: THITH_09495, THITH_10790.

## Reaction sequence 15 (genes listed for only part of it)
Step 1: 3-Phospho-D-glycerate <=> 3-Phosphonooxypyruvate. 3-Phospho-D-glycerate + NAD+ <=> 3-Phosphonooxypyruvate + NADH + H+ (R01513, EC 1.1.1.95). Catalysed by D-3-phosphoglycerate dehydrogenase / 2-oxoglutarate reductase: THITH_07940.
Step 2: 3-Phosphonooxypyruvate <=> O-Phospho-L-serine. O-Phospho-L-serine + 2-Oxoglutarate <=> 3-Phosphonooxypyruvate + L-Glutamate (R04173, EC 2.6.1.52). Catalysed by phosphoserine aminotransferase: THITH_07935.
Step 3: O-Phospho-L-serine => L-Serine. Reaction R00582. No gene is listed for this step.

## Reaction sequence 16 (genes listed for only part of it)
Step 1: D-Ribulose 5-phosphate + Formaldehyde <=> D-arabino-Hex-3-ulose 6-phosphate. Reaction R05338. No gene is listed for this step.
Step 2: D-arabino-Hex-3-ulose 6-phosphate <=> D-Fructose 6-phosphate. Reaction R05339. No gene is listed for this step.
Step 3: D-Fructose 6-phosphate <=> D-Fructose 1,6-bisphosphate. ATP + D-Fructose 6-phosphate <=> ADP + D-Fructose 1,6-bisphosphate (R00756, EC 2.7.1.11). Catalysed by ATP-dependent phosphofructokinase / diphosphate-dependent phosphofructokinase: THITH_01345, THITH_17325.
Step 4: D-Fructose 1,6-bisphosphate <=> D-Glyceraldehyde 3-phosphate. D-Fructose 1,6-bisphosphate <=> Glycerone phosphate + D-Glyceraldehyde 3-phosphate (R01068, EC 4.1.2.13). Catalysed by fructose-bisphosphate aldolase, class II: THITH_15930.

## Further reactions
- N-Acetyl-L-citrulline => L-Citrulline. N-Acetyl-L-citrulline + H2O <=> Acetate + L-Citrulline (R09107, EC 3.5.1.16). Catalysed by acetylornithine deacetylase: THITH_06970.
- L-Threonine => 2-Oxobutanoate. L-Threonine <=> 2-Oxobutanoate + Ammonia (R00996, EC 4.3.1.19). Catalysed by threonine dehydratase: THITH_11515.
- L-Methionine => S-Adenosyl-L-methionine. Orthophosphate + Diphosphate + S-Adenosyl-L-methionine <=> ATP + L-Methionine + H2O (R00177, EC 2.5.1.6). Catalysed by S-adenosylmethionine synthetase: THITH_07325, THITH_15955, THITH_16320.
- O-Phospho-L-homoserine => L-Threonine. O-Phospho-L-homoserine + H2O <=> L-Threonine + Orthophosphate (R01466, EC 4.2.3.1). Catalysed by threonine synthase: THITH_04845.
- Prephenate => Phenylpyruvate. Prephenate <=> Phenylpyruvate + H2O + CO2 (R01373, EC 4.2.1.51). Catalysed by chorismate mutase / prephenate dehydratase: THITH_07945.
- Phenylpyruvate => L-Phenylalanine. L-Phenylalanine + 2-Oxoglutarate <=> Phenylpyruvate + L-Glutamate (R00694, EC 2.6.1.1, 2.6.1.9). Catalysed by aspartate aminotransferase: THITH_08605; histidinol-phosphate aminotransferase: THITH_07950, THITH_14575.
- L-Arogenate => L-Phenylalanine. L-Arogenate <=> L-Phenylalanine + H2O + CO2 (R00691, EC 4.2.1.51). Catalysed by chorismate mutase / prephenate dehydratase: THITH_07945.
- L-Serine => O-Acetyl-L-serine. L-Serine + Acetyl-CoA <=> O-Acetyl-L-serine + CoA (R00586, EC 2.3.1.30). Catalysed by serine O-acetyltransferase: THITH_11935.
- D-Ribose 5-phosphate => 5-Phospho-alpha-D-ribose 1-diphosphate. ATP + D-Ribose 5-phosphate <=> AMP + 5-Phospho-alpha-D-ribose 1-diphosphate (R01049, EC 2.7.6.1). Catalysed by ribose-phosphate pyrophosphokinase: THITH_14780.
- Pyruvate => Oxaloacetate. ATP + Pyruvate + HCO3- <=> ADP + Orthophosphate + Oxaloacetate (R00344, EC 6.4.1.1). Catalysed by pyruvate carboxylase subunit A: THITH_07665; pyruvate carboxylase subunit B: THITH_07660.
- 3-Methyl-2-oxobutanoic acid => alpha-Isopropylmalate. alpha-Isopropylmalate + CoA <=> Acetyl-CoA + 3-Methyl-2-oxobutanoic acid + H2O (R01213, EC 2.3.3.13). Catalysed by 2-isopropylmalate synthase: THITH_03650, THITH_10805.
- alpha-Isopropylmalate => (2R,3S)-3-Isopropylmalate. (2R,3S)-3-Isopropylmalate <=> alpha-Isopropylmalate (R10170, EC 4.2.1.33). Catalysed by 3-isopropylmalate/(R)-2-methylmalate dehydratase large subunit: THITH_10800; 3-isopropylmalate/(R)-2-methylmalate dehydratase small subunit: THITH_10795.
- (2R,3S)-3-Isopropylmalate => 4-Methyl-2-oxopentanoate. (2R,3S)-3-Isopropylmalate + NAD+ <=> 4-Methyl-2-oxopentanoate + CO2 + NADH + H+ (R10052, EC 1.1.1.85). Catalysed by 3-isopropylmalate dehydrogenase: THITH_09495, THITH_10790.
- L-Aspartate <=> Oxaloacetate. L-Aspartate + 2-Oxoglutarate <=> Oxaloacetate + L-Glutamate (R00355, EC 2.6.1.1). Catalysed by aspartate aminotransferase: THITH_08605.
- L-Aspartate => L-Asparagine. ATP + L-Aspartate + L-Glutamine + H2O <=> AMP + Diphosphate + L-Asparagine + L-Glutamate (R00578, EC 6.3.5.4). Catalysed by asparagine synthase (glutamine-hydrolysing): THITH_05785, THITH_10825, THITH_17230.
- L-Glutamate => L-Glutamine. ATP + L-Glutamate + Ammonia <=> ADP + Orthophosphate + L-Glutamine (R00253, EC 6.3.1.2). Catalysed by glutamine synthetase: glnA (THITH_01270).
- L-Glutamine => L-Glutamate. 2 L-Glutamate + NADP+ <=> L-Glutamine + 2-Oxoglutarate + NADPH + H+ (R00114, EC 1.4.1.13). Catalysed by glutamate synthase (NADPH) small chain: gltD (THITH_08960).
- Glycine <=> L-Serine. 5,10-Methylenetetrahydrofolate + Glycine + H2O <=> Tetrahydrofolate + L-Serine (R00945, EC 2.1.2.1). Catalysed by glycine hydroxymethyltransferase: glyA (THITH_05105).
- L-Serine => Pyruvate. L-Serine <=> Pyruvate + Ammonia (R00220, EC 4.3.1.19). Catalysed by threonine dehydratase: THITH_11515.
- (S)-1-Pyrroline-5-carboxylate => L-Proline. L-Proline + NAD+ <=> (S)-1-Pyrroline-5-carboxylate + NADH + H+ (R01248, EC 1.5.1.2). Catalysed by pyrroline-5-carboxylate reductase: THITH_16050.
- O-Acetyl-L-serine => S-Sulfo-L-cysteine. O-Acetyl-L-serine + Thiosulfate <=> S-Sulfo-L-cysteine + Acetate (R03132, EC 2.5.1.144). Catalysed by S-sulfo-L-cysteine synthase (O-acetyl-L-serine-dependent): THITH_12110.
- L-Histidinol => L-Histidine. L-Histidinol + 2 NAD+ + H2O <=> L-Histidine + 2 NADH + 2 H+ (R01158, EC 1.1.1.23). Catalysed by histidinol dehydrogenase: THITH_14580.
- L-Leucine <=> 4-Methyl-2-oxopentanoate. L-Leucine + 2-Oxoglutarate <=> 4-Methyl-2-oxopentanoate + L-Glutamate (R01090, EC 2.6.1.42). Catalysed by branched-chain amino acid aminotransferase: THITH_15185.

This pathway is Biosynthesis of amino acids - Thioalkalivibrio paradoxus.
KEGG pathway tti01230
Class: Pathway map

This map presents a modular architecture of the biosynthesis pathways of twenty amino acids, which may be viewed as consisting of the core part and its extensions. The core part is the KEGG module for conversion of three-carbon compounds from glyceraldehyde-3P to pyruvate, together with the pathways around serine and glycine. This KEGG module is the most conserved one in the KEGG MODULE database and is found in almost all the completely sequenced genomes. The extensions are the pathways containing the reaction modules RM001, RM033, RM032, and RM002 for biosynthesis of branched-chain amino acids (left) and basic amino acids (bottom), and the pathways for biosynthesis of histidine and aromatic amino acids (top right). It is interesting to note that the so-called essential amino acids that cannot be synthesized in human and other organisms generally appear in these extensions. Furthermore, the bottom extension of basic amino acids appears to be most divergent containing multiple pathways for lysine biosynthesis and multiple gene sets for arginine biosynthesis.

## Modules complete in this genome
- Valine/isoleucine biosynthesis, pyruvate => valine / 2-oxobutanoate => isoleucine (M00019)
- Shikimate pathway, phosphoenolpyruvate + erythrose-4P => chorismate (M00022)
- Tryptophan biosynthesis, chorismate => tryptophan (M00023)
- Histidine biosynthesis, PRPP => histidine (M00026)
- Ornithine biosynthesis, glutamate => ornithine (M00028)
- Citrate cycle, first carbon oxidation, oxaloacetate => 2-oxoglutarate (M00010)
- Glycolysis, core module involving three-carbon compounds (M00002)
- PRPP biosynthesis, ribose-5P => PRPP (M00005)
- Proline biosynthesis, glutamate => proline (M00015)
- Isoleucine biosynthesis, threonine => 2-oxobutanoate => isoleucine (M00570)
- Leucine biosynthesis, 2-oxoisovalerate => 2-oxoisocaproate (M00432)
- Arginine biosynthesis, ornithine => arginine (M00844)
